adenosine deoxyribonucleotides de novo biosynthesis II in an organism or community that the file does not name
Subsystem of SRR22360832_bin.28 (ParkinsonLab/Chicken_microbiome), a genome-scale metabolic model of an organism or community that the file does not name. It holds 4 reactions and 1 gene.

1. Anaerobic Adenosine desoxribonucleotide-triphosphate reductase, EC 1.1.98.6
   H+ + ATP + Formate => H2O + CO2 + dATP  (cytosol)
   Genes: k141_68185_535_2580

2. Anaerobic Cytosine desoxribonucleotide-triphosphate reductase, EC 1.1.98.6
   H+ + Formate + CTP => H2O + CO2 + dCTP  (cytosol)
   Genes: k141_68185_535_2580

3. Anaerobic Guanine desoxribonucleotide-triphosphate reductase, EC 1.1.98.6
   H+ + Formate + GTP => H2O + CO2 + dGTP  (cytosol)
   Genes: k141_68185_535_2580

4. Anaerobic Uridine desoxribonucleotide-triphosphate reductase, EC 1.1.98.6
   H+ + Formate + UTP => H2O + CO2 + dUTP  (cytosol)
   Genes: k141_68185_535_2580